UMP biosynthesis I in an organism or community that the file does not name
Subsystem of filtered-Reactions.tbl (DriesClose/Validation-PaRMMoSaHN), a genome-scale metabolic model of an organism or community that the file does not name. It holds 5 reactions and 7 genes.

1. hydrogen-carbonate:L-glutamine amido-ligase (ADP-forming, carbamate-phosphorylating) (rxn00414_c0), EC 6.3.5.5, 2.7.2.9
   H2O + 2 ATP + L-Glutamine + H2CO3 → 2 H+ + 2 ADP + Phosphate + L-Glutamate + Carbamoylphosphate  (cytosol)
   Genes: (KMAKEL_05115 or KMAKEL_11735 or KMAKEL_12710) and KMAKEL_05120
   KEGG R00575; MetaNetX MNXR96485

2. Carbamoyl-phosphate:L-aspartate carbamoyltransferase (rxn01018_c0), EC 2.1.3.2
   Carbamoylphosphate + L-Aspartate ⇌ H+ + Phosphate + N-Carbamoyl-L-aspartate  (cytosol)
   Genes: KMAKEL_01635
   KEGG R01397; MetaNetX MNXR96080

3. (S)-Dihydroorotate amidohydrolase (rxn01465_c0), EC 3.5.2.3
   H2O + S-Dihydroorotate ⇌ H+ + N-Carbamoyl-L-aspartate  (cytosol)
   Genes: KMAKEL_02065
   KEGG R01993; MetaNetX MNXR97428

4. orotidine-5'-phosphate carboxy-lyase (UMP-forming) (rxn00710_c0), EC 4.1.1.23
   H+ + Orotidylic acid → CO2 + UMP  (cytosol)
   Genes: KMAKEL_02060
   KEGG R00965; MetaNetX MNXR102190

5. rxn07456 (rxn07456_c0), EC 6.3.5.5, 2.7.2.9
   NH3 + 2 ATP + H2CO3 → 2 H+ + 2 ADP + Phosphate + Carbamoylphosphate  (cytosol)
   Genes: (KMAKEL_05115 or KMAKEL_11735 or KMAKEL_12710) and KMAKEL_05120
   KEGG R07641; MetaNetX MNXR96486

Genes: KMAKEL_05115, KMAKEL_11735, KMAKEL_12710, KMAKEL_05120, KMAKEL_02060, KMAKEL_01635, KMAKEL_02065